Biosynthesis of amino acids - Thermoanaerobacterium thermosaccharolyticum M0795
KEGG pathway tto01230
Organism: Thermoanaerobacterium thermosaccharolyticum M0795 (Prokaryotes > Bacteria > Clostridia > Thermoanaerobacterium)
The steps and any description are KEGG's general ones. This genome's genes are matched to them by orthology.
Class: Pathway map

[Valine/isoleucine biosynthesis, pyruvate => valine / 2-oxobutanoate => isoleucine (module M00019, complete in this genome)]
(1) Pyruvate => (S)-2-Acetolactate. (S)-2-Acetolactate + CO2 <=> 2 Pyruvate (R00226, EC 2.2.1.6). Catalysed by acetolactate synthase I/II/III large subunit: Thethe_00019; acetolactate synthase I/III small subunit: Thethe_00012.
(2) (S)-2-Acetolactate <=> 3-Hydroxy-3-methyl-2-oxobutanoic acid (R05071, EC 1.1.1.86). Catalysed by ketol-acid reductoisomerase: Thethe_00013.
(3) 3-Hydroxy-3-methyl-2-oxobutanoic acid => (R)-2,3-Dihydroxy-3-methylbutanoate. (R)-2,3-Dihydroxy-3-methylbutanoate + NADP+ <=> 3-Hydroxy-3-methyl-2-oxobutanoic acid + NADPH + H+ (R04440, EC 1.1.1.86). Catalysed by ketol-acid reductoisomerase: Thethe_00013.
- Alternative to steps 2-3: (S)-2-Acetolactate => (R)-2,3-Dihydroxy-3-methylbutanoate. (R)-2,3-Dihydroxy-3-methylbutanoate + NADP+ <=> (S)-2-Acetolactate + NADPH + H+ (R04439, EC 1.1.1.86). Catalysed by ketol-acid reductoisomerase: Thethe_00013.
(4) (R)-2,3-Dihydroxy-3-methylbutanoate => 3-Methyl-2-oxobutanoic acid. (R)-2,3-Dihydroxy-3-methylbutanoate <=> 3-Methyl-2-oxobutanoic acid + H2O (R04441, EC 4.2.1.9). Catalysed by dihydroxy-acid dehydratase: Thethe_00018.
(5) 3-Methyl-2-oxobutanoic acid <=> L-Valine. L-Valine + 2-Oxoglutarate <=> 3-Methyl-2-oxobutanoic acid + L-Glutamate (R01214, EC 2.6.1.42). Catalysed by branched-chain amino acid aminotransferase: Thethe_01112.
(6) New starting compound: 2-Oxobutanoate => (S)-2-Aceto-2-hydroxybutanoate. Pyruvate + 2-Oxobutanoate <=> (S)-2-Aceto-2-hydroxybutanoate + CO2 (R08648, EC 2.2.1.6). Catalysed by acetolactate synthase I/II/III large subunit: Thethe_00019; acetolactate synthase I/III small subunit: Thethe_00012.
(7) (S)-2-Aceto-2-hydroxybutanoate <=> (R)-3-Hydroxy-3-methyl-2-oxopentanoate (R05069, EC 1.1.1.86). Catalysed by ketol-acid reductoisomerase: Thethe_00013.
(8) (R)-3-Hydroxy-3-methyl-2-oxopentanoate => (R)-2,3-Dihydroxy-3-methylpentanoate. (R)-2,3-Dihydroxy-3-methylpentanoate + NADP+ <=> (R)-3-Hydroxy-3-methyl-2-oxopentanoate + NADPH + H+ (R05068, EC 1.1.1.86). Catalysed by ketol-acid reductoisomerase: Thethe_00013.
(9) (R)-2,3-Dihydroxy-3-methylpentanoate => (S)-3-Methyl-2-oxopentanoic acid. (R)-2,3-Dihydroxy-3-methylpentanoate <=> (S)-3-Methyl-2-oxopentanoic acid + H2O (R05070, EC 4.2.1.9). Catalysed by dihydroxy-acid dehydratase: Thethe_00018.
(10) (S)-3-Methyl-2-oxopentanoic acid <=> L-Isoleucine. L-Isoleucine + 2-Oxoglutarate <=> (S)-3-Methyl-2-oxopentanoic acid + L-Glutamate (R02199, EC 2.6.1.42). Catalysed by branched-chain amino acid aminotransferase: Thethe_01112.

[Lysine biosynthesis, succinyl-DAP pathway, aspartate => lysine (module M00016, complete in this genome)]
(1) L-Aspartate => 4-Phospho-L-aspartate. ATP + L-Aspartate <=> ADP + 4-Phospho-L-aspartate (R00480, EC 2.7.2.4). Catalysed by aspartate kinase: Thethe_01363.
(2) 4-Phospho-L-aspartate => L-Aspartate 4-semialdehyde. L-Aspartate 4-semialdehyde + Orthophosphate + NADP+ <=> 4-Phospho-L-aspartate + NADPH + H+ (R02291, EC 1.2.1.11). Catalysed by aspartate-semialdehyde dehydrogenase: Thethe_01012.
(3) L-Aspartate 4-semialdehyde => (2S,4S)-4-Hydroxy-2,3,4,5-tetrahydrodipicolinate. L-Aspartate 4-semialdehyde + Pyruvate <=> (2S,4S)-4-Hydroxy-2,3,4,5-tetrahydrodipicolinate + H2O (R10147, EC 4.3.3.7). Catalysed by 4-hydroxy-tetrahydrodipicolinate synthase: Thethe_00148, Thethe_01011.
(4) (2S,4S)-4-Hydroxy-2,3,4,5-tetrahydrodipicolinate => 2,3,4,5-Tetrahydrodipicolinate. 2,3,4,5-Tetrahydrodipicolinate + NAD+ + H2O <=> (2S,4S)-4-Hydroxy-2,3,4,5-tetrahydrodipicolinate + NADH + H+ (R04198, EC 1.17.1.8). Catalysed by 4-hydroxy-tetrahydrodipicolinate reductase: Thethe_01010. Alternatively: 2,3,4,5-Tetrahydrodipicolinate + NADP+ + H2O <=> (2S,4S)-4-Hydroxy-2,3,4,5-tetrahydrodipicolinate + NADPH + H+ (R04199, EC 1.17.1.8). Catalysed by 4-hydroxy-tetrahydrodipicolinate reductase: Thethe_01010.
(5) 2,3,4,5-Tetrahydrodipicolinate => N-Succinyl-2-L-amino-6-oxoheptanedioate. Succinyl-CoA + 2,3,4,5-Tetrahydrodipicolinate + H2O <=> CoA + N-Succinyl-2-L-amino-6-oxoheptanedioate (R04365, EC 2.3.1.117). Catalysed by 2,3,4,5-tetrahydropyridine-2,6-dicarboxylate N-succinyltransferase: Thethe_01009.
(6) N-Succinyl-2-L-amino-6-oxoheptanedioate => N-Succinyl-LL-2,6-diaminoheptanedioate. N-Succinyl-LL-2,6-diaminoheptanedioate + 2-Oxoglutarate <=> N-Succinyl-2-L-amino-6-oxoheptanedioate + L-Glutamate (R04475, EC 2.6.1.17). Catalysed by acetylornithine/N-succinyldiaminopimelate aminotransferase: Thethe_00240.
(7) N-Succinyl-LL-2,6-diaminoheptanedioate => LL-2,6-Diaminoheptanedioate. N-Succinyl-LL-2,6-diaminoheptanedioate + H2O <=> Succinate + LL-2,6-Diaminoheptanedioate (R02734, EC 3.5.1.18). Catalysed by succinyl-diaminopimelate desuccinylase: Thethe_02573.
(8) LL-2,6-Diaminoheptanedioate <=> meso-2,6-Diaminoheptanedioate (R02735, EC 5.1.1.7). Catalysed by diaminopimelate epimerase: Thethe_01500.
(9) meso-2,6-Diaminoheptanedioate => L-Lysine. meso-2,6-Diaminoheptanedioate <=> L-Lysine + CO2 (R00451, EC 4.1.1.20). Catalysed by diaminopimelate decarboxylase: Thethe_00608.

[Histidine biosynthesis, PRPP => histidine (module M00026, complete in this genome)]
(1) 5-Phospho-alpha-D-ribose 1-diphosphate => 1-(5-Phospho-D-ribosyl)-ATP. 1-(5-Phospho-D-ribosyl)-ATP + Diphosphate <=> ATP + 5-Phospho-alpha-D-ribose 1-diphosphate (R01071, EC 2.4.2.17). Catalysed by ATP phosphoribosyltransferase: Thethe_00556; ATP phosphoribosyltransferase regulatory subunit: Thethe_00555.
(2) 1-(5-Phospho-D-ribosyl)-ATP => Phosphoribosyl-AMP. 1-(5-Phospho-D-ribosyl)-ATP + H2O <=> Phosphoribosyl-AMP + Diphosphate (R04035, EC 3.6.1.31). Catalysed by phosphoribosyl-AMP cyclohydrolase / phosphoribosyl-ATP pyrophosphohydrolase: phosphoribosyl-AMP cyclohydrolase (Thethe_00563).
(3) Phosphoribosyl-AMP => 5-(5-Phospho-D-ribosylaminoformimino)-1-(5-phosphoribosyl)-imidazole-4-carboxamide. Phosphoribosyl-AMP + H2O <=> 5-(5-Phospho-D-ribosylaminoformimino)-1-(5-phosphoribosyl)-imidazole-4-carboxamide (R04037, EC 3.5.4.19). Catalysed by phosphoribosyl-AMP cyclohydrolase / phosphoribosyl-ATP pyrophosphohydrolase: phosphoribosyl-AMP cyclohydrolase.
(4) 5-(5-Phospho-D-ribosylaminoformimino)-1-(5-phosphoribosyl)-imidazole-4-carboxamide <=> N-(5'-Phospho-D-1'-ribulosylformimino)-5-amino-1-(5''-phospho-D-ribosyl)-4-imidazolecarboxamide (R04640, EC 5.3.1.16). Catalysed by phosphoribosylformimino-5-aminoimidazole carboxamide ribotide isomerase: Thethe_00561.
(5) N-(5'-Phospho-D-1'-ribulosylformimino)-5-amino-1-(5''-phospho-D-ribosyl)-4-imidazolecarboxamide => D-erythro-1-(Imidazol-4-yl)glycerol 3-phosphate. N-(5'-Phospho-D-1'-ribulosylformimino)-5-amino-1-(5''-phospho-D-ribosyl)-4-imidazolecarboxamide + L-Glutamine <=> D-erythro-1-(Imidazol-4-yl)glycerol 3-phosphate + 1-(5'-Phosphoribosyl)-5-amino-4-imidazolecarboxamide + L-Glutamate (R04558, EC 4.3.2.10). Catalysed by imidazole glycerol-phosphate synthase subunit HisF: Thethe_00562; imidazole glycerol-phosphate synthase subunit HisH: Thethe_00560.
(6) D-erythro-1-(Imidazol-4-yl)glycerol 3-phosphate => 3-(Imidazol-4-yl)-2-oxopropyl phosphate. D-erythro-1-(Imidazol-4-yl)glycerol 3-phosphate <=> 3-(Imidazol-4-yl)-2-oxopropyl phosphate + H2O (R03457, EC 4.2.1.19). Catalysed by imidazoleglycerol-phosphate dehydratase: Thethe_00559.
(7) 3-(Imidazol-4-yl)-2-oxopropyl phosphate => L-Histidinol phosphate. L-Histidinol phosphate + 2-Oxoglutarate <=> 3-(Imidazol-4-yl)-2-oxopropyl phosphate + L-Glutamate (R03243, EC 2.6.1.9). Catalysed by histidinol-phosphate aminotransferase: Thethe_00558.
(8) L-Histidinol phosphate => L-Histidinol. L-Histidinol phosphate + H2O <=> L-Histidinol + Orthophosphate (R03013, EC 3.1.3.15). Catalysed by histidinol-phosphatase (PHP family): Thethe_02629.
(9) L-Histidinol => L-Histidinal. L-Histidinol + NAD+ <=> L-Histidinal + NADH + H+ (R03012, EC 1.1.1.23). Catalysed by histidinol dehydrogenase: Thethe_00557.
(10) L-Histidinal => L-Histidine. L-Histidinal + H2O + NAD+ <=> L-Histidine + NADH + H+ (R01163, EC 1.1.1.23). Catalysed by histidinol dehydrogenase: Thethe_00557.

[Shikimate pathway, phosphoenolpyruvate + erythrose-4P => chorismate (module M00022, complete in this genome)]
(1) Phosphoenolpyruvate + D-Erythrose 4-phosphate => 2-Dehydro-3-deoxy-D-arabino-heptonate 7-phosphate. Phosphoenolpyruvate + D-Erythrose 4-phosphate + H2O <=> 2-Dehydro-3-deoxy-D-arabino-heptonate 7-phosphate + Orthophosphate (R01826, EC 2.5.1.54). Catalysed by 3-deoxy-7-phosphoheptulonate synthase: Thethe_01632, Thethe_02494.
(2) 2-Dehydro-3-deoxy-D-arabino-heptonate 7-phosphate => 3-Dehydroquinate. 2-Dehydro-3-deoxy-D-arabino-heptonate 7-phosphate <=> 3-Dehydroquinate + Orthophosphate (R03083, EC 4.2.3.4). Catalysed by 3-dehydroquinate synthase: Thethe_01635.
(3) 3-Dehydroquinate => 3-Dehydroshikimate. 3-Dehydroquinate <=> 3-Dehydroshikimate + H2O (R03084, EC 4.2.1.10). Catalysed by 3-dehydroquinate dehydratase II: Thethe_01258.
(4) 3-Dehydroshikimate => Shikimate. Shikimate + NADP+ <=> 3-Dehydroshikimate + NADPH + H+ (R02413, EC 1.1.1.25). Catalysed by shikimate dehydrogenase: Thethe_01241.
(5) Shikimate => Shikimate 3-phosphate. ATP + Shikimate <=> ADP + Shikimate 3-phosphate (R02412, EC 2.7.1.71). Catalysed by shikimate kinase: Thethe_01255.
(6) Shikimate 3-phosphate => 5-O-(1-Carboxyvinyl)-3-phosphoshikimate. Phosphoenolpyruvate + Shikimate 3-phosphate <=> Orthophosphate + 5-O-(1-Carboxyvinyl)-3-phosphoshikimate (R03460, EC 2.5.1.19). Catalysed by 3-phosphoshikimate 1-carboxyvinyltransferase: Thethe_01630.
(7) 5-O-(1-Carboxyvinyl)-3-phosphoshikimate => Chorismate. 5-O-(1-Carboxyvinyl)-3-phosphoshikimate <=> Chorismate + Orthophosphate (R01714, EC 4.2.3.5). Catalysed by chorismate synthase: Thethe_01819.

[Tryptophan biosynthesis, chorismate => tryptophan (module M00023, complete in this genome)]
(1) Chorismate => Anthranilate. Chorismate + Ammonia <=> Anthranilate + Pyruvate + H2O (R00985, EC 4.1.3.27). Catalysed by anthranilate synthase component I: Thethe_01177; anthranilate synthase component II: Thethe_01178. Alternatively: Chorismate + L-Glutamine <=> Anthranilate + Pyruvate + L-Glutamate (R00986, EC 4.1.3.27). Catalysed by anthranilate synthase component I: Thethe_01177; anthranilate synthase component II: Thethe_01178.
(2) Anthranilate => N-(5-Phospho-D-ribosyl)anthranilate. N-(5-Phospho-D-ribosyl)anthranilate + Diphosphate <=> Anthranilate + 5-Phospho-alpha-D-ribose 1-diphosphate (R01073, EC 2.4.2.18). Catalysed by anthranilate phosphoribosyltransferase: Thethe_01179.
(3) N-(5-Phospho-D-ribosyl)anthranilate <=> 1-(2-Carboxyphenylamino)-1-deoxy-D-ribulose 5-phosphate (R03509, EC 5.3.1.24). Catalysed by phosphoribosylanthranilate isomerase: Thethe_01181.
(4) 1-(2-Carboxyphenylamino)-1-deoxy-D-ribulose 5-phosphate => Indoleglycerol phosphate. 1-(2-Carboxyphenylamino)-1-deoxy-D-ribulose 5-phosphate <=> Indoleglycerol phosphate + CO2 + H2O (R03508, EC 4.1.1.48). Catalysed by indole-3-glycerol phosphate synthase: Thethe_01180.
(5) Indoleglycerol phosphate => L-Tryptophan. L-Serine + Indoleglycerol phosphate <=> L-Tryptophan + D-Glyceraldehyde 3-phosphate + H2O (R02722, EC 4.2.1.20). Catalysed by tryptophan synthase alpha chain: Thethe_01183; tryptophan synthase beta chain: Thethe_01182.

[Glycolysis, core module involving three-carbon compounds (module M00002, complete in this genome)]
(1) Glycerone phosphate <=> D-Glyceraldehyde 3-phosphate. D-Glyceraldehyde 3-phosphate <=> Glycerone phosphate (R01015, EC 5.3.1.1). Catalysed by triosephosphate isomerase (TIM): Thethe_02041.
(2) D-Glyceraldehyde 3-phosphate <=> 3-Phospho-D-glyceroyl phosphate. D-Glyceraldehyde 3-phosphate + Orthophosphate + NAD+ <=> 3-Phospho-D-glyceroyl phosphate + NADH + H+ (R01061, EC 1.2.1.12). Catalysed by glyceraldehyde 3-phosphate dehydrogenase (phosphorylating): Thethe_02043.
(3) 3-Phospho-D-glyceroyl phosphate <=> 3-Phospho-D-glycerate. ATP + 3-Phospho-D-glycerate <=> ADP + 3-Phospho-D-glyceroyl phosphate (R01512, EC 2.7.2.3). Catalysed by phosphoglycerate kinase: Thethe_02042.
(4) 3-Phospho-D-glycerate <=> 2-Phospho-D-glycerate. 2-Phospho-D-glycerate <=> 3-Phospho-D-glycerate (R01518, EC 5.4.2.12). Catalysed by 2,3-bisphosphoglycerate-independent phosphoglycerate mutase: Thethe_02040.
(5) 2-Phospho-D-glycerate <=> Phosphoenolpyruvate. 2-Phospho-D-glycerate <=> Phosphoenolpyruvate + H2O (R00658, EC 4.2.1.11). Catalysed by enolase 1/2/3: Thethe_02039.
(6) Phosphoenolpyruvate => Pyruvate. ATP + Pyruvate <=> ADP + Phosphoenolpyruvate (R00200, EC 2.7.1.40). Catalysed by pyruvate kinase: Thethe_00749.

[Threonine biosynthesis, aspartate => homoserine => threonine (module M00018, complete in this genome)]
(1) L-Aspartate => 4-Phospho-L-aspartate. Reaction R00480 (Thethe_01363), as in step 1 of module M00016.
(2) 4-Phospho-L-aspartate => L-Aspartate 4-semialdehyde. Reaction R02291 (Thethe_01012), as in step 2 of module M00016.
(3) L-Aspartate 4-semialdehyde => L-Homoserine. L-Homoserine + NAD+ <=> L-Aspartate 4-semialdehyde + NADH + H+ (R01773, EC 1.1.1.3). Catalysed by homoserine dehydrogenase: Thethe_00045, Thethe_02640. Alternatively: L-Homoserine + NADP+ <=> L-Aspartate 4-semialdehyde + NADPH + H+ (R01775, EC 1.1.1.3). Catalysed by homoserine dehydrogenase: Thethe_00045, Thethe_02640.
(4) L-Homoserine => O-Phospho-L-homoserine. ATP + L-Homoserine <=> ADP + O-Phospho-L-homoserine (R01771, EC 2.7.1.39). Catalysed by homoserine kinase: Thethe_02638.
(5) O-Phospho-L-homoserine => L-Threonine. O-Phospho-L-homoserine + H2O <=> L-Threonine + Orthophosphate (R01466, EC 4.2.3.1). Catalysed by threonine synthase: Thethe_02639.

[Ornithine biosynthesis, glutamate => ornithine (module M00028, complete in this genome)]
(1) L-Glutamate => N-Acetyl-L-glutamate. Acetyl-CoA + L-Glutamate <=> CoA + N-Acetyl-L-glutamate (R00259, EC 2.3.1.1). Catalysed by glutamate N-acetyltransferase / amino-acid N-acetyltransferase: Thethe_00238.
(2) N-Acetyl-L-glutamate => N-Acetyl-L-glutamate 5-phosphate. ATP + N-Acetyl-L-glutamate <=> ADP + N-Acetyl-L-glutamate 5-phosphate (R02649, EC 2.7.2.8). Catalysed by acetylglutamate kinase: Thethe_00239.
(3) N-Acetyl-L-glutamate 5-phosphate => N-Acetyl-L-glutamate 5-semialdehyde. N-Acetyl-L-glutamate 5-semialdehyde + Orthophosphate + NADP+ <=> N-Acetyl-L-glutamate 5-phosphate + NADPH + H+ (R03443, EC 1.2.1.38). Catalysed by N-acetyl-gamma-glutamyl-phosphate reductase: Thethe_00237.
(4) N-Acetyl-L-glutamate 5-semialdehyde => N-Acetylornithine. N-Acetylornithine + 2-Oxoglutarate <=> N-Acetyl-L-glutamate 5-semialdehyde + L-Glutamate (R02283, EC 2.6.1.11). Catalysed by acetylornithine/N-succinyldiaminopimelate aminotransferase: Thethe_00240.
(5) N-Acetylornithine => L-Ornithine. N-Acetylornithine + L-Glutamate <=> L-Ornithine + N-Acetyl-L-glutamate (R02282, EC 2.3.1.35). Catalysed by glutamate N-acetyltransferase / amino-acid N-acetyltransferase: Thethe_00238.

[Pentose phosphate pathway, non-oxidative phase, fructose-6P => ribose-5P (module M00007, complete in this genome)]
(1) D-Fructose 6-phosphate + D-Glyceraldehyde 3-phosphate <=> D-Erythrose 4-phosphate + D-Xylulose 5-phosphate (R01067, EC 2.2.1.1). Catalysed by transketolase: Thethe_01200, Thethe_02142, Thethe_02143, Thethe_02525, Thethe_02526.
(2) D-Erythrose 4-phosphate + D-Fructose 6-phosphate <=> Sedoheptulose 7-phosphate + D-Glyceraldehyde 3-phosphate. Sedoheptulose 7-phosphate + D-Glyceraldehyde 3-phosphate <=> D-Erythrose 4-phosphate + D-Fructose 6-phosphate (R08575, EC 2.2.1.2). Catalysed by transaldolase: Thethe_02592.
(3) Sedoheptulose 7-phosphate + D-Glyceraldehyde 3-phosphate <=> D-Ribose 5-phosphate + D-Xylulose 5-phosphate (R01641, EC 2.2.1.1). Catalysed by transketolase: Thethe_01200, Thethe_02142, Thethe_02143, Thethe_02525, Thethe_02526.
(4) D-Xylulose 5-phosphate <=> D-Ribulose 5-phosphate. D-Ribulose 5-phosphate <=> D-Xylulose 5-phosphate (R01529, EC 5.1.3.1). Catalysed by ribulose-phosphate 3-epimerase: Thethe_01484.
(5) D-Ribulose 5-phosphate <=> D-Ribose 5-phosphate. D-Ribose 5-phosphate <=> D-Ribulose 5-phosphate (R01056, EC 5.3.1.6). Catalysed by ribose 5-phosphate isomerase B: Thethe_02141, Thethe_02582.

[Proline biosynthesis, glutamate => proline (module M00015, complete in this genome)]
(1) L-Glutamate => L-Glutamyl 5-phosphate. ATP + L-Glutamate <=> ADP + L-Glutamyl 5-phosphate (R00239, EC 2.7.2.11). Catalysed by glutamate 5-kinase: Thethe_01256.
(2) L-Glutamyl 5-phosphate => L-Glutamate 5-semialdehyde. L-Glutamate 5-semialdehyde + Orthophosphate + NADP+ <=> L-Glutamyl 5-phosphate + NADPH + H+ (R03313, EC 1.2.1.41). Catalysed by glutamate-5-semialdehyde dehydrogenase: Thethe_01257.
(3) L-Glutamate 5-semialdehyde => (S)-1-Pyrroline-5-carboxylate. L-Glutamate 5-semialdehyde <=> (S)-1-Pyrroline-5-carboxylate + H2O (R03314). Non-enzymatic.
(4) (S)-1-Pyrroline-5-carboxylate => L-Proline. L-Proline + NADP+ <=> (S)-1-Pyrroline-5-carboxylate + NADPH + H+ (R01251, EC 1.5.1.2). Catalysed by pyrroline-5-carboxylate reductase: Thethe_01337.

[Arginine biosynthesis, ornithine => arginine (module M00844, complete in this genome)]
(1) Carbamoyl phosphate + L-Ornithine => L-Citrulline. Carbamoyl phosphate + L-Ornithine <=> Orthophosphate + L-Citrulline (R01398, EC 2.1.3.3). Catalysed by ornithine carbamoyltransferase: Thethe_02237.
(2) L-Citrulline + L-Aspartate => N-(L-Arginino)succinate. ATP + L-Citrulline + L-Aspartate <=> AMP + Diphosphate + N-(L-Arginino)succinate (R01954, EC 6.3.4.5). Catalysed by argininosuccinate synthase: Thethe_00243.
(3) N-(L-Arginino)succinate => L-Arginine + Fumarate. N-(L-Arginino)succinate <=> Fumarate + L-Arginine (R01086, EC 4.3.2.1). Catalysed by argininosuccinate lyase: Thethe_00244.

[Cysteine biosynthesis, serine => cysteine (module M00021, complete in this genome)]
(1) L-Serine => O-Acetyl-L-serine. L-Serine + Acetyl-CoA <=> O-Acetyl-L-serine + CoA (R00586, EC 2.3.1.30). Catalysed by serine O-acetyltransferase: Thethe_00359, Thethe_00860.
(2) O-Acetyl-L-serine + Hydrogen sulfide => L-Cysteine. O-Acetyl-L-serine + Hydrogen sulfide <=> L-Cysteine + Acetate (R00897, EC 2.5.1.47). Catalysed by cysteine synthase: Thethe_01588.

[Methionine biosynthesis, aspartate => homoserine => methionine (module M00017, partly present)]
(1) L-Aspartate => 4-Phospho-L-aspartate. Reaction R00480 (Thethe_01363), as in step 1 of module M00016.
(2) 4-Phospho-L-aspartate => L-Aspartate 4-semialdehyde. Reaction R02291 (Thethe_01012), as in step 2 of module M00016.
(3) L-Aspartate 4-semialdehyde => L-Homoserine. Reaction R01773 (Thethe_00045, Thethe_02640), as in step 3 of module M00018. Alternatively: Reaction R01775 (Thethe_00045, Thethe_02640), as in step 3 of module M00018.
(4) L-Homoserine => O-Succinyl-L-homoserine. Succinyl-CoA + L-Homoserine <=> CoA + O-Succinyl-L-homoserine (R01777, EC 2.3.1.46). Catalysed by homoserine O-succinyltransferase/O-acetyltransferase: Thethe_00691.
(5) O-Succinyl-L-homoserine => L-Cystathionine. Reaction R03260. No gene is listed for this step.
(6) From the product of step 3: L-Homoserine => O-Phospho-L-homoserine. Reaction R01771 (Thethe_02638), as in step 4 of module M00018.
(7) O-Phospho-L-homoserine => L-Cystathionine. Reaction R13363. No gene is listed for this step.
(8) L-Cystathionine => L-Homocysteine. L-Cystathionine + H2O <=> L-Homocysteine + Ammonia + Pyruvate (R01286, EC 4.4.1.13). Catalysed by cysteine-S-conjugate beta-lyase: Thethe_01589; cysteine-S-conjugate beta-lyase: Thethe_01702.
(9) L-Homocysteine => L-Methionine. 5-Methyltetrahydrofolate + L-Homocysteine <=> Tetrahydrofolate + L-Methionine (R00946, EC 2.1.1.13). Catalysed by 5-methyltetrahydrofolate--homocysteine methyltransferase: Thethe_00792.

[Phenylalanine biosynthesis, chorismate => phenylpyruvate => phenylalanine (module M00024, partly present)]
(1) Chorismate <=> Prephenate (R01715, EC 5.4.99.5). Catalysed by chorismate mutase: Thethe_02641.
(2) Prephenate => Phenylpyruvate. Prephenate <=> Phenylpyruvate + H2O + CO2 (R01373, EC 4.2.1.51). Catalysed by prephenate dehydratase: Thethe_01633.
(3) Phenylpyruvate => L-Phenylalanine. L-Phenylalanine + 2-Oxoglutarate <=> Phenylpyruvate + L-Glutamate (R00694, EC 2.6.1.1, 2.6.1.9). Catalysed by aspartate aminotransferase: Thethe_01345; histidinol-phosphate aminotransferase: Thethe_00558.

[Tyrosine biosynthesis, chorismate => HPP => tyrosine (module M00025, partly present)]
(1) Chorismate => Prephenate. Reaction R01715 (Thethe_02641), as in step 1 of module M00024.
(2) Prephenate => 3-(4-Hydroxyphenyl)pyruvate. Prephenate + NAD+ <=> 3-(4-Hydroxyphenyl)pyruvate + CO2 + NADH + H+ (R01728, EC 1.3.1.12). Catalysed by prephenate dehydrogenase: Thethe_01631.
(3) 3-(4-Hydroxyphenyl)pyruvate => L-Tyrosine. L-Tyrosine + 2-Oxoglutarate <=> 3-(4-Hydroxyphenyl)pyruvate + L-Glutamate (R00734, EC 2.6.1.1, 2.6.1.9). Catalysed by aspartate aminotransferase: Thethe_01345; histidinol-phosphate aminotransferase: Thethe_00558.

[Isoleucine biosynthesis, pyruvate => 2-oxobutanoate (module M00535, partly present)]
(1) Pyruvate => (R)-2-Methylmalate. Reaction R07399. No gene is listed for this step.
(2) (R)-2-Methylmalate => 2-Methylmaleate. (R)-2-Methylmalate <=> 2-Methylmaleate + H2O (R03896, EC 4.2.1.35). Catalysed by 3-isopropylmalate/(R)-2-methylmalate dehydratase large subunit: Thethe_00015; 3-isopropylmalate/(R)-2-methylmalate dehydratase small subunit: Thethe_00016.
(3) 2-Methylmaleate => D-erythro-3-Methylmalate. 2-Methylmaleate + H2O <=> D-erythro-3-Methylmalate (R03898, EC 4.2.1.35). Catalysed by 3-isopropylmalate/(R)-2-methylmalate dehydratase large subunit: Thethe_00015; 3-isopropylmalate/(R)-2-methylmalate dehydratase small subunit: Thethe_00016.
(4) D-erythro-3-Methylmalate => 2-Oxobutanoate. 2-Oxobutanoate + CO2 + NADH + H+ <=> D-erythro-3-Methylmalate + NAD+ (R00994, EC 1.1.1.85). Catalysed by 3-isopropylmalate dehydrogenase: Thethe_00017.

[Cysteine biosynthesis, methionine => cysteine (module M00609, partly present)]
(1) L-Methionine => S-Adenosyl-L-methionine. Orthophosphate + Diphosphate + S-Adenosyl-L-methionine <=> ATP + L-Methionine + H2O (R00177, EC 2.5.1.6). Catalysed by S-adenosylmethionine synthetase: Thethe_02277.
(2) S-Adenosyl-L-methionine => S-Adenosyl-L-homocysteine. Reaction R10404. No gene is listed for this step.
(3) S-Adenosyl-L-homocysteine => S-Ribosyl-L-homocysteine. S-Adenosyl-L-homocysteine + H2O <=> S-Ribosyl-L-homocysteine + Adenine (R00194, EC 3.2.2.9). Catalysed by adenosylhomocysteine nucleosidase: Thethe_01175.
(4) S-Ribosyl-L-homocysteine => L-Homocysteine. S-Ribosyl-L-homocysteine <=> (S)-4,5-Dihydroxypentane-2,3-dione + L-Homocysteine (R01291, EC 4.4.1.21). Catalysed by S-ribosylhomocysteine lyase: Thethe_02181.
(5) L-Homocysteine => L-Cystathionine. Reaction R10305. No gene is listed for this step.
(6) L-Cystathionine => L-Cysteine. Reaction R01001. No gene is listed for this step.

[Serine biosynthesis, glycerate-3P => serine (module M00020, partly present)]
(1) 3-Phospho-D-glycerate <=> 3-Phosphonooxypyruvate. 3-Phospho-D-glycerate + NAD+ <=> 3-Phosphonooxypyruvate + NADH + H+ (R01513, EC 1.1.1.95). Catalysed by D-3-phosphoglycerate dehydrogenase / 2-oxoglutarate reductase: Thethe_02137, Thethe_02634.
(2) 3-Phosphonooxypyruvate <=> O-Phospho-L-serine. Reaction R04173. No gene is listed for this step.
(3) O-Phospho-L-serine => L-Serine. O-Phospho-L-serine + H2O <=> L-Serine + Orthophosphate (R00582, EC 3.1.3.3). Catalysed by phosphoserine phosphatase: Thethe_01322.

[Formaldehyde assimilation, ribulose monophosphate pathway (module M00345, partly present)]
(1) D-Ribulose 5-phosphate + Formaldehyde <=> D-arabino-Hex-3-ulose 6-phosphate. Reaction R05338. No gene is listed for this step.
(2) D-arabino-Hex-3-ulose 6-phosphate <=> D-Fructose 6-phosphate. Reaction R05339. No gene is listed for this step.
(3) D-Fructose 6-phosphate <=> D-Fructose 1,6-bisphosphate. ATP + D-Fructose 6-phosphate <=> ADP + D-Fructose 1,6-bisphosphate (R00756, EC 2.7.1.11). Catalysed by 6-phosphofructokinase 1: Thethe_00748, Thethe_02523.
(4) D-Fructose 1,6-bisphosphate <=> D-Glyceraldehyde 3-phosphate. D-Fructose 1,6-bisphosphate <=> Glycerone phosphate + D-Glyceraldehyde 3-phosphate (R01068, EC 4.1.2.13). Catalysed by fructose-bisphosphate aldolase, class II: Thethe_00905, Thethe_00906, Thethe_01737, Thethe_02139, Thethe_02593.

[Citrate cycle, first carbon oxidation, oxaloacetate => 2-oxoglutarate (module M00010, partly present)]
(1) Oxaloacetate + Acetyl-CoA => Citrate. Reaction R00351. No gene is listed for this step.
(2) Citrate => Isocitrate. Citrate <=> cis-Aconitate + H2O (R01325, EC 4.2.1.3). Catalysed by aconitate hydratase: Thethe_02307. Then: Isocitrate <=> cis-Aconitate + H2O (R01900, EC 4.2.1.3). Catalysed by aconitate hydratase: Thethe_02307. Alternatively: Citrate <=> Isocitrate (R01324, EC 4.2.1.3). Catalysed by aconitate hydratase: Thethe_02307.
(3) Isocitrate => 2-Oxoglutarate. Isocitrate + NADP+ <=> Oxalosuccinate + NADPH + H+ (R01899, EC 1.1.1.42). Catalysed by isocitrate dehydrogenase: Thethe_02326. Then: Oxalosuccinate <=> 2-Oxoglutarate + CO2 (R00268, EC 1.1.1.42). Catalysed by isocitrate dehydrogenase: Thethe_02326. Alternatively: Isocitrate + NADP+ <=> 2-Oxoglutarate + CO2 + NADPH + H+ (R00267, EC 1.1.1.42). Catalysed by isocitrate dehydrogenase: Thethe_02326.

[Further reactions]
- L-Arogenate => L-Phenylalanine. L-Arogenate <=> L-Phenylalanine + H2O + CO2 (R00691, EC 4.2.1.51). Catalysed by prephenate dehydratase: Thethe_01633.
- D-Ribose 5-phosphate => 5-Phospho-alpha-D-ribose 1-diphosphate. ATP + D-Ribose 5-phosphate <=> AMP + 5-Phospho-alpha-D-ribose 1-diphosphate (R01049, EC 2.7.6.1). Catalysed by ribose-phosphate pyrophosphokinase: Thethe_00177.
- 3-Methyl-2-oxobutanoic acid => alpha-Isopropylmalate. alpha-Isopropylmalate + CoA <=> Acetyl-CoA + 3-Methyl-2-oxobutanoic acid + H2O (R01213, EC 2.3.3.13). Catalysed by 2-isopropylmalate synthase: Thethe_00014, Thethe_02083.
- alpha-Isopropylmalate => (2R,3S)-3-Isopropylmalate. (2R,3S)-3-Isopropylmalate <=> alpha-Isopropylmalate (R10170, EC 4.2.1.33). Catalysed by 3-isopropylmalate/(R)-2-methylmalate dehydratase large subunit: Thethe_00015; 3-isopropylmalate/(R)-2-methylmalate dehydratase small subunit: Thethe_00016.
- (2R,3S)-3-Isopropylmalate => 4-Methyl-2-oxopentanoate. (2R,3S)-3-Isopropylmalate + NAD+ <=> 4-Methyl-2-oxopentanoate + CO2 + NADH + H+ (R10052, EC 1.1.1.85). Catalysed by 3-isopropylmalate dehydrogenase: Thethe_00017.
- L-Aspartate <=> Oxaloacetate. L-Aspartate + 2-Oxoglutarate <=> Oxaloacetate + L-Glutamate (R00355, EC 2.6.1.1). Catalysed by aspartate aminotransferase: Thethe_01345.
- L-Aspartate => L-Asparagine. ATP + L-Aspartate + L-Glutamine + H2O <=> AMP + Diphosphate + L-Asparagine + L-Glutamate (R00578, EC 6.3.5.4). Catalysed by asparagine synthase (glutamine-hydrolysing): Thethe_01828.
- L-Glutamate => L-Glutamine. ATP + L-Glutamate + Ammonia <=> ADP + Orthophosphate + L-Glutamine (R00253, EC 6.3.1.2). Catalysed by glutamine synthetase: Thethe_01015, Thethe_01165.
- L-Glutamine => L-Glutamate. 2 L-Glutamate + NADP+ <=> L-Glutamine + 2-Oxoglutarate + NADPH + H+ (R00114, EC 1.4.1.13). Catalysed by glutamate synthase (NADPH) small chain: Thethe_01103.
- L-Threonine <=> Glycine. L-Threonine <=> Glycine + Acetaldehyde (R00751, EC 4.1.2.48). Catalysed by threonine aldolase: Thethe_00215.
- Glycine <=> L-Serine. 5,10-Methylenetetrahydrofolate + Glycine + H2O <=> Tetrahydrofolate + L-Serine (R00945, EC 2.1.2.1). Catalysed by glycine hydroxymethyltransferase: Thethe_00566.
- L-Serine => Pyruvate. L-Serine <=> Pyruvate + Ammonia (R00220, EC 4.3.1.17). Catalysed by L-serine dehydratase: Thethe_01636, Thethe_01637.
- (S)-1-Pyrroline-5-carboxylate => L-Proline. L-Proline + NAD+ <=> (S)-1-Pyrroline-5-carboxylate + NADH + H+ (R01248, EC 1.5.1.2). Catalysed by pyrroline-5-carboxylate reductase: Thethe_01337.
- O-Phospho-L-serine => L-Cysteine. O-Phospho-L-serine + Hydrogen sulfide <=> L-Cysteine + Orthophosphate (R07274, EC 2.5.1.47). Catalysed by cysteine synthase: Thethe_01588.
- L-Histidinol => L-Histidine. L-Histidinol + 2 NAD+ + H2O <=> L-Histidine + 2 NADH + 2 H+ (R01158, EC 1.1.1.23). Catalysed by histidinol dehydrogenase: Thethe_00557.
- L-Leucine <=> 4-Methyl-2-oxopentanoate. L-Leucine + 2-Oxoglutarate <=> 4-Methyl-2-oxopentanoate + L-Glutamate (R01090, EC 2.6.1.42). Catalysed by branched-chain amino acid aminotransferase: Thethe_01112.

[Modules complete in this genome]
- Valine/isoleucine biosynthesis, pyruvate => valine / 2-oxobutanoate => isoleucine (M00019)
- Cysteine biosynthesis, serine => cysteine (M00021)
- Shikimate pathway, phosphoenolpyruvate + erythrose-4P => chorismate (M00022)
- Tryptophan biosynthesis, chorismate => tryptophan (M00023)
- Histidine biosynthesis, PRPP => histidine (M00026)
- Ornithine biosynthesis, glutamate => ornithine (M00028)
- Glycolysis, core module involving three-carbon compounds (M00002)
- PRPP biosynthesis, ribose-5P => PRPP (M00005)
- Pentose phosphate pathway, non-oxidative phase, fructose-6P => ribose-5P (M00007)
- Proline biosynthesis, glutamate => proline (M00015)
- Lysine biosynthesis, succinyl-DAP pathway, aspartate => lysine (M00016)
- Threonine biosynthesis, aspartate => homoserine => threonine (M00018)
- Leucine biosynthesis, 2-oxoisovalerate => 2-oxoisocaproate (M00432)
- Arginine biosynthesis, ornithine => arginine (M00844)
